CFT073 (PaulineGHG/aucomana): Reactions with no subsystem (part 3 of 4)
Organism: an organism or community that the file does not name
843 reactions and 940 genes.

- 2-hydroxy-dATP + H2O → 2-hydroxy-dAMP + diphosphate + H+ in the cytosol. (2'-deoxy) ribonucleoside 5'-triphosphate pyrophosphohydrolase, encoded by c2160.
- dATP + H2O → dAMP + diphosphate + H+ in the cytosol. dATP pyrophosphohydrolase, encoded by c2279.
- N1-methyladenine + dioxygen + 2-oxoglutarate → adenine + CO2 + formaldehyde + succinate in the cytosol. Alkylated DNA repair protein alkB, encoded by c2753.
- adenine + 2 hydroxyl radical → isoguanine + H2O in the cytosol. RXN-15139, no gene assigned.
- an N1-ethyladenine in DNA + 2-oxoglutarate + dioxygen → an adenine in DNA + acetaldehyde + succinate + CO2 in the cytosol. Alkylated DNA repair protein alkB, encoded by c2753.
- adenosylcobinamide + GTP → adenosyl-cobinamide phosphate + GDP + H+ in the cytosol. rxn04413, encoded by c2479.
- guanosine 2',3'-cyclic monophosphate + H2O → guanosine 3'-monophosphate + H+ in the cytosol. Putative conserved protein, encoded by (c4896) or (c5312).
- glycerophosphoglycerol + H2O → glycerol + sn-glycerol 3-phosphate + H+ in the cytosol. Glycerophosphoryl diester phosphodiesterase, periplasmic precursor, encoded by (c2780) or (c4238).
- sn-glycerol 3-phosphate + ubiquinone-8 → ubiquinol-8 + glycerone phosphate in the cytosol. Aerobic glycerol-3-phosphate dehydrogenase, encoded by (c2782) or (c4203) or (c2784) or (c2783).
- ubiquinone-6 + sn-glycerol 3-phosphate → ubiquinol-6 + glycerone phosphate in the cytosol. sn-glycerol 3-phosphate:ubiquinone oxidoreductase, encoded by (c2784) or (c4203) or (c2783) or (c2782).
- uridine 2'3'-cyclic monophosphate + H2O → uridine 3'-monophosphate + H+ in the cytosol. Putative conserved protein, encoded by (c4896) or (c5312).
- L-arabinitol + NAD+ ⇌ aldehydo-L-arabinose + NADH + H+ in the cytosol. L-Arabitol:NAD+ 1-oxidoreductase, encoded by c0244.
- cytidine 2',3'-cyclic monophosphate + H2O → cytidine-3'-monophosphate + H+ in the cytosol. Putative conserved protein, encoded by (c4896) or (c5312).
- adenosine 2',3'-cyclic monophosphate + H2O → adenosine 3'-monophosphate + H+ in the cytosol. Putative conserved protein, encoded by (c4896) or (c5312).
- phosphoenolpyruvate + GDP + H+ → pyruvate + GTP in the cytosol. Pyruvate kinase I, encoded by (c2268) or (c2071).
- H+ + 5-fluorocytosine + H2O → 5-fluorouracil + ammonium in the cytosol. Cytosine deaminase, encoded by c0456.
- glycerophosphoserine + H2O → sn-glycerol 3-phosphate + L-serine + H+ in the cytosol. Glycerophosphoryl diester phosphodiesterase, periplasmic precursor, encoded by (c2780) or (c4238).
- L-serine → ammonium + pyruvate in the cytosol. L-serine dehydratase 2, encoded by (c2219) or (c3365) or (c3870).
- 3 L-serine + 3 2,3-dihydroxybenzoate + 6 ATP → enterobactin + 6 AMP + 6 diphosphate + 3 H+ in the cytosol. Enterobactin synthetase component E, encoded by (c0681) or (c0673) or (c0682) or (c2433).
- enterobactin + H2O → N-(2,3-dihydroxybenzoyl)-L-serine trimer + H+ in the cytosol. enterobactin esterase, encoded by (c0671) or (c1251).
- N-(2,3-dihydroxybenzoyl)-L-serine trimer + H2O → N-(2,3-dihydroxybenzoyl)-L-serine dimer + N-(2,3-dihydroxybenzoyl)-L-serine + H+ in the cytosol. Enterochelin esterase, encoded by c0671.
- N-(2,3-dihydroxybenzoyl)-L-serine dimer + H2O → 2 N-(2,3-dihydroxybenzoyl)-L-serine + H+ in the cytosol. Enterochelin esterase, encoded by c0671.
- Fe3+ + enterobactin → iron(III)-enterobactin complex + 6 H+ in the cytosol. RXN-20002, no gene assigned.
- enterobactin + 3 H2O → 3 H+ + 3 N-(2,3-dihydroxybenzoyl)-L-serine in the cytosol. enterobactin hydrolase, encoded by c0671.
- a holo-[EntF L-seryl-carrier protein] + ATP + L-serine → a seryl-[EntF L-seryl-carrier protein] + diphosphate + AMP in the cytosol. RXN-19474, encoded by c0682.
- L-serine + (1S,2R)-1-C-(indol-3-yl)glycerol 3-phosphate → L-tryptophan + H2O + D-glyceraldehyde 3-phosphate in the cytosol. Tryptophan synthase, encoded by (c1725) or (c1726).
- β-D-fructofuranose 6-phosphate ⇌ dihydroxyacetone + D-glyceraldehyde 3-phosphate in the cytosol. Fructose-6-phosphate aldolase 2, encoded by (c4905) or (c0910).
- an [HPr protein]-Nπ-phospho-L-histidine + dihydroxyacetone → an [HPr]-L-histidine + glycerone phosphate in the cytosol. RXN0-7169, encoded by c1656.
- phosphoenolpyruvate + an [HPr]-L-histidine → pyruvate + an [HPr protein]-Nπ-phospho-L-histidine in the cytosol. Phosphoenolpyruvate-protein phosphotransferase ptsP, encoded by (c2922) or (c4906) or (c3424) or (c2951).
- an [HPr protein]-Nπ-phospho-L-histidine [cytosol] + D-glucose [extracellular] → D-glucose 6-phosphate [cytosol] + an [HPr]-L-histidine [cytosol]. RXN-15083, encoded by c2952.
- an [HPr]-L-histidine + a [PTS enzyme I]-Nπ-phospho-L-histidine → a [PTS enzyme I]-L-histidine + an [HPr protein]-Nπ-phospho-L-histidine in the cytosol. Phosphoenolpyruvate-protein phosphotransferase ptsP, encoded by (c4906) or (c2951) or (c3424) or (c2922).
- an [HPr protein]-Nπ-phospho-L-histidine [cytosol] + N-acetyl-α-D-glucosamine [extracellular] → N-acetyl-α-D-glucosamine 6-phosphate [cytosol] + an [HPr]-L-histidine [cytosol]. RXN-15184, encoded by c3964.
- phosphoenolpyruvate + an [HPr]-L-histidine → an [HPr protein]-Nπ-phospho-L-histidine + pyruvate in the cytosol. RXN-21080, encoded by c1656.
- an [HPr protein]-Nπ-phospho-L-histidine [cytosol] + N-acetyl-β-D-glucosamine [extracellular] → N-acetyl-β-D-glucosamine 6-phosphate [cytosol] + an [HPr]-L-histidine [cytosol]. RXN-15185, encoded by c3964.
- N,N'-diacetylchitobiose [extracellular] + an [HPr protein]-Nπ-phospho-L-histidine [cytosol] → an [HPr]-L-histidine [cytosol] + N,N'-diacetylchitobiose 6'-phosphate [cytosol]. transport of chitobiose, encoded by (c2135) or (c2137).
- an [HPr protein]-Nπ-phospho-L-histidine [cytosol] + D-mannitol [extracellular] → an [HPr]-L-histidine [cytosol] + D-mannitol 1-phosphate [cytosol]. D-mannitol PTS permease, encoded by (c3257) or (c3258).
- an [HPr protein]-Nπ-phospho-L-histidine [cytosol] + N-Acetyl-D-glucosamine [extracellular] → an [HPr]-L-histidine [cytosol] + N-acetyl-D-glucosamine 6-phosphate [cytosol]. TRANS-RXN-167, encoded by c3964.
- an [HPr protein]-Nπ-phospho-L-histidine [cytosol] + D-glucosamine [extracellular] → D-glucosamine 6-phosphate [cytosol] + an [HPr]-L-histidine [cytosol]. D-glucosamine transport via PEP:Pyr PTS, encoded by c3964.
- a phosphorylated phosphoglucosamine mutase + D-glucosamine 6-phosphate ⇌ glucosamine 1,6-diphosphate + a phosphoglucosamine mutase in the cytosol. RXN-16424, encoded by c3932.
- glucosamine 1,6-diphosphate + a phosphoglucosamine mutase ⇌ α-D-glucosamine 1-phosphate + a phosphorylated phosphoglucosamine mutase in the cytosol. RXN0-7139, encoded by c3932.
- an [HPr protein]-Nπ-phospho-L-histidine [cytosol] + D-sorbitol [extracellular] → D-sorbitol 6-phosphate [cytosol] + an [HPr]-L-histidine [cytosol]. TRANS-RXN-169, encoded by (c3257) or (c3258).
- phosphoenolpyruvate + a [PTS enzyme I]-L-histidine → a [PTS enzyme I]-Nπ-phospho-L-histidine + pyruvate in the cytosol. Phosphoenolpyruvate-protein phosphotransferase ptsP, encoded by (c4906) or (c2951) or (c3424) or (c2922).
- L-tryptophan + H2O → indole + pyruvate + ammonium in the cytosol. Tryptophanase, encoded by c4631.
- H+ + phosphoenolpyruvate + dADP → pyruvate + dATP in the cytosol. Pyruvate kinase I, encoded by (c2268) or (c2071).
- 5-methylcytosine + H2O + H+ → thymine + ammonium in the cytosol. Cytosine deaminase, encoded by c0456.
- thymine + dioxygen + FMNH2 + NADH → (Z)-2-methylureidoacrylate + H2O + FMN + H+ + NAD+ in the cytosol. pyrimidine oxygenase, encoded by c1149.
- thymine + FMN-N5-peroxide → (Z)-2-methylureidoacrylate + FMN-N5-oxide in the cytosol. RXN-20708, encoded by c1149.
- NAD+ + 5,6-dihydrothymine ⇌ thymine + NADH + H+ in the cytosol. 5,6-Dihydrothymine:NAD+ oxidoreductase, encoded by c0524.
- phosphoenolpyruvate + dGDP + H+ → dGTP + pyruvate in the cytosol. Pyruvate kinase I, encoded by (c2268) or (c2071).
- H2O + dGTP → H+ + triphosphate + 2'-deoxyguanosine in the cytosol. Deoxyguanosinetriphosphate triphosphohydrolase, encoded by c0196.
- H2O + β-nicotinate D-ribonucleotide → β-D-ribosylnicotinate + phosphate in the cytosol. Nicotinate D-ribonucleotide phosphohydrolase, encoded by (c4898) or (c4895) or (c0600) or (c2832) or (c5454).
- L-threonine + NAD+ → aminoacetone + CO2 + NADH in the cytosol. Threonine 3-dehydrogenase, encoded by c4443.
- N-acetyl-α-D-muramoyl-L-alanine(1-) + H2O → N-acetyl-D-muramate + L-alanine in the cytosol. N-acetylmuramoyl-L-alanine amidase amiC precursor, encoded by (c5253) or (c0129) or (c2969) or (c1000) or (c3411).
- 5-amino-4-imidazolecarboxyamide + 5-phospho-α-D-ribose 1-diphosphate → 5-amino-1-(5-phospho-D-ribosyl)imidazole-4-carboxamide + diphosphate in the cytosol. 5-amino-4-imidazolecarboxamide phosphoribosyltransferase, encoded by c0588.
- maltoheptaose + H2O → maltohexaose + D-glucopyranose in the cytosol. Maltodextrin glucosidase, encoded by (c4489 and c4497) or (c0513).
- maltohexaose + H2O → maltopentaose + D-glucopyranose in the cytosol. Maltodextrin glucosidase, encoded by (c4489 and c4497) or (c0513).
- preuroporphyrinogen → uroporphyrinogen-I + H2O in the cytosol. rxn02265, no gene assigned.
- 4 H+ + uroporphyrinogen-I → coproporphyrinogen I + 4 CO2 in the cytosol. Uroporphyrinogen decarboxylase, encoded by c4954.
- Cu+ [cytosol] + ATP [cytosol] + H2O [cytosol] → Cu+ [extracellular] + ADP [cytosol] + phosphate [cytosol] + H+ [cytosol]. RXN-14455, encoded by c0604.
- propionamide + H2O → propanoate + ammonium in the cytosol. Putative amidase, encoded by (c5274) or (c0369) or (c3784) or (c3411) or (c0716) or (c3725) or (c1067) or (c2457).
- acetamide + H2O → acetate + ammonium in the cytosol. Putative amidase, encoded by (c5274) or (c3784) or (c0369) or (c3411) or (c0716) or (c3725) or (c1067) or (c2457).
- D-Arabinose ⇌ aldehydo-D-arabinose in the cytosol. RXN-14806, no gene assigned.
- D-altropyranose ⇌ aldehydo-D-altrose in the cytosol. RXN-14850, no gene assigned.
- α-D-ribofuranose ⇌ β-D-ribofuranose in the cytosol. RXN-14904, no gene assigned.
- β-D-ribofuranose ⇌ aldehydo-D-ribose in the cytosol. ribose pyranase, no gene assigned.
- crotonobetainyl-CoA + L-carnitine ⇌ crotono-betaine + (R)-carnitinyl-CoA in the cytosol. Crotonobetainyl-CoA:carnitine CoA-transferase, encoded by c0047.
- D-altropyranose ⇌ keto-D-psicose in the cytosol. L-fucose isomerase, encoded by c3371.
- S-adenosyl-L-methionine + a [release factor]-L-glutamine → a [release factor]-N5-methyl-L-glutamine + S-adenosyl-L-homocysteine + H+ in the cytosol. Protein methyltransferase hemK, encoded by (c1670) or (c2876).
- a D-aminoacyl-[tRNA] + H2O → a D-amino acid + an uncharged tRNA + H+ in the cytosol. RXN-15041, encoded by c4834.
- 1-aminocyclopropane-1-carboxylate ⇌ (2Z)-2-aminobut-2-enoate + H+ in the cytosol. Putative 1-aminocyclopropane-1-carboxylate deaminase, encoded by c2333.
- N-acetyl-β-neuraminate → N-acetyl-β-D-mannosamine + pyruvate in the cytosol. N-acetylneuraminate lyase subunit, encoded by c3639 and c3979.
- 3-(N-morpholino)propanesulfonate + FMNH2 + dioxygen → 3-(N-morpholino)propanal + sulfite + H2O + FMN + 2 H+ in the cytosol. Alkanesulfonate monooxygenase, encoded by c1078.
- S-adenosyl-L-methionine + a cytosine2870 in 25S rRNA → S-adenosyl-L-homocysteine + a 5-methylcytosine2870 in 25S rRNA + H+ in the cytosol. RXN-15843, encoded by c2244.
- L-allo-threonine + NADP+ → L-2-amino-3-oxobutanoate + NADPH + H+ in the cytosol. L-allo-threonine dehydrogenase, encoded by c1965.
- L-allo-threonine + NADP+ → aminoacetone + CO2 + NADPH in the cytosol. RXN-16001, encoded by c1965.
- an apo-[LYS2 L-2-aminoadipyl-carrier-protein] + CoA → adenosine 3',5'-bisphosphate + a holo-[LYS2 L-2-aminoadipyl-carrier-protein] + H+ in the cytosol. Holo-[acyl-carrier protein] synthase, encoded by (c4268) or (c3087).
- NADPH → 1,2-dihydro-β-NADP in the cytosol. RXN-16765, no gene assigned.
- α-ribazole 5'-phosphate + H2O → α-ribazole + phosphate in the cytosol. alpha-ribazole 5-phosphate phosphatase, encoded by c0729.
- a peptidoglycan dimer with pentapeptide stems (meso-diaminopimelate containing) + H2O → a peptidoglycan dimer with pentapeptide stem (meso-diaminopimelate containing) + L-alanyl-γ-D-glutamyl-meso-2,6-diaminopimeloyl-D-alanyl-D-alanine in the cytosol. N-acetylmuramoyl-L-alanine amidase amiC precursor, encoded by (c5253) or (c0129) or (c2969) or (c3411) or (c1000).
- ATP + a [lipoyl-carrier protein]-L-lysine + (R)-lipoate → a [lipoyl-carrier protein]-N6-[(R)-lipoyl]-L-lysine + AMP + diphosphate + H+ in the cytosol. Lipoate-protein ligase A, encoded by c5471.
- a mature peptidoglycan (meso-diaminopimelate containing) → a mature peptidoglycan strand (non-reducing terminus) + a mature peptidoglycan with (L-alanyl-γ-D-glutamyl-meso-2,6-diaminopimeloyl-D-alanine) tetrapeptide in the cytosol. Membrane-bound lytic murein transglycosylase E, encoded by (c0248) or (c3551) or (c1643) or (c3255) or (c3081).
- a nascent peptidoglycan (meso-DAP containing) → a nascent peptidoglycan (meso-DAP containing) with GlcNAc terminus + a mature peptidoglycan with (L-alanyl-γ-D-glutamyl-meso-2,6-diaminopimeloyl-D-alanine) tetrapeptide in the cytosol. Membrane-bound lytic murein transglycosylase E, encoded by (c0248) or (c3551) or (c3255) or (c1643) or (c3081).
- D-myo-inositol (1,2,3,4,5)-pentakisphosphate + H2O → D-myo-inositol (2,3,4,5) tetrakisphosphate + phosphate in the cytosol. RXN-17495, encoded by c1121.
- D-myo-inositol (2,3,4,5) tetrakisphosphate + H2O → D-myo-inositol (2,4,5) trisphosphate + phosphate in the cytosol. RXN-17489, encoded by c1121.
- D-myo-inositol (2,4,5) trisphosphate + H2O → D-myo-inositol (2,5) bisphosphate + phosphate in the cytosol. RXN-17490, encoded by c1121.
- D-myo-inositol (2,5) bisphosphate + H2O → phosphate + 1D-myo-inositol 2-monophosphate in the cytosol. RXN-17493, encoded by c1121.
- ethyl acetate + H2O → acetate + ethanol + H+ in the cytosol. RXN-17577, encoded by c4189.
- 2-hydroxyisobutyramide + H2O → ammonium + 2-hydroxy-2-methylpropanoate in the cytosol. Putative amidase, encoded by (c5274) or (c0369) or (c3784) or (c3411) or (c0716) or (c3725) or (c1067) or (c2457).
- melibionate + H2O → α-D-galactopyranose + D-gluconate in the cytosol. Alpha-galactosidase, encoded by c5124.
- p-nitrophenyl-α-D-galactopyranoside + H2O → Galactose + 4-nitrophenol + H+ in the cytosol. Alpha-galactosidase, encoded by (c5124) or (c1174) or (c1920).
- an L-phenylalanyl-[tRNAPhe] + an N-terminal arginyl-[protein] → L-phenylalanyl-L-arginyl-[protein] + a tRNAPhe + H+ in the cytosol. Leucyl/phenylalanyl-tRNA--protein transferase, encoded by c1022.
- an N-terminal L-lysyl-[protein] + an L-phenylalanyl-[tRNAPhe] → L-phenylalanyl-L-lysyl-[protein] + a tRNAPhe + H+ in the cytosol. Leucyl/phenylalanyl-tRNA--protein transferase, encoded by c1022.
- ammonium + phosphoribulosylformimino-AICAR-phosphate → D-erythro-1-(imidazol-4-yl)-glycerol 3-phosphate + 5-amino-1-(5-phospho-D-ribosyl)imidazole-4-carboxamide + H2O + H+ in the cytosol. Imidazole glycerol phosphate synthase, encoded by (c2552) or (c2550).
- 2 2,6-dimethoxyphenol + dioxygen → 3,3',5,5'-tetramethoxydiphenoquinone + 2 H2O in the cytosol. RXN-17944, encoded by c0152.
- carbonic acid ⇌ hydrogencarbonate + H+ in the cytosol. RXN-18031, no gene assigned.
- hydrogencarbonate + ammonium + ATP ⇌ carbamoyl phosphate + ADP + H2O + H+ in the cytosol. Carbamate kinase, encoded by (c0635) or (c3452) or (c0444) or (c5349) or (c4764).
- carbamoyl phosphate + ATP + H2O → diphosphate + (O-carbamoyl)adenylate + phosphate in the cytosol. Hydrogenase maturation protein hypF, encoded by c3268.
- a HypE hydrogenase maturation protein + (O-carbamoyl)adenylate → a HypE hydrogenase maturation protein-S-carboxamide + AMP + H+ in the cytosol. Hydrogenase maturation protein hypF, encoded by c3268.
- a HypE hydrogenase maturation protein-S-carboxamide + ATP → a HypE hydrogenase maturation protein-S-cyanate + ADP + phosphate + H+ in the cytosol. Hydrogenase isoenzymes formation protein hypE, encoded by c3290.
- carbamoyl phosphate → cyanate + phosphate + H+ in the cytosol. RXN-17753, no gene assigned.
- carbamoyl phosphate + a [HypE hydrogenase maturation protein] C-terminal L-cysteine + ATP + H2O → a [HypE hydrogenase maturation protein] C-terminal S-carboxamidyl-L-cysteine + AMP + diphosphate + phosphate + H+ in the cytosol. HypF carbamoyltransferase, encoded by c3268.
- hydrogencarbonate ⇌ carbonate + H+ in the cytosol. RXN-18032, no gene assigned.
- carbamate + H2O + H+ ⇌ hydrogencarbonate + ammonium in the cytosol. Carbamate kinase, encoded by (c0635) or (c0444) or (c5349) or (c4764) or (c3452).
- glycyl-glycine + γ-glutamyl-p-nitroanilide → 4-nitroaniline + γ-L-glutamyl-glycylglycine in the cytosol. Gamma-glutamyltranspeptidase precursor, encoded by c4236.
- a long-linear α-D-glucan + α-D-glucopyranose ⇌ 2 a short 1,4-α-D-glucan in the cytosol. 4-alpha-glucanotransferase, encoded by c4193.
- a folate + NADPH + H+ → a 7,8-dihydrofolate + NADP+ in the cytosol. Dihydrofolate reductase, encoded by (c0058) or (c1998).
- (2Z,4Z)-2-chloro-3-hydroxyhexa-2,4-dienedioate ⇌ 5-chloromaleylacetate in the cytosol. RXN-18364, no gene assigned.
- 2-dehydro-3-deoxy-D-octonate ⇌ 3-deoxy-α-D-manno-2-octulosonate in the cytosol. RXN-18392, no gene assigned.
- a 7,8-dihydro-8-oxoguanine in DNA + H2O → 4-oxo-2-pentenal + 7,8-dihydro-8-oxoguanine + a 5'-phospho-[DNA] + a [DNA]-nucleotide-3'-phosphate + 2 H+ in the cytosol. Formamidopyrimidine-DNA glycosylase, encoded by c4459.
- roseoflavin + ATP → roseoflavin 5'-phosphate + ADP + H+ in the cytosol. RXN-18510, encoded by c0029.
- roseoflavin 5'-phosphate + ATP + H+ → roseoflavin adenine dinucleotide + diphosphate in the cytosol. RXN-18511, encoded by c0029.
- a peptide with an N-terminal L-lysine + H2O → L-lysine + a peptide in the cytosol. RXN-18719, encoded by c3048.
- ATP + a cytidine34 in tRNAIle2 + L-lysine → a lysidine34 in tRNAIle2 + AMP + diphosphate + 2 H+ in the cytosol. L-lysine:[tRNAIle2]-cytidine34 ligase (AMP-forming), encoded by c0226.
- benzo[a]pyrene-4,5-oxide + H2O → (4R,5R)-benzo[a]pyrene-trans-4,5-dihydrodiol in the cytosol. RXN-18933, encoded by c4832.
- styrene oxide + H2O → (1S)-1-phenylethane-1,2-diol in the cytosol. RXN-18934, encoded by c4832.
- AZD1979 + H2O → M1 in the cytosol. RXN-18936, encoded by c4832.
- a Chi-site containing double stranded DNA with a blunt end + ATP + H2O + a RecA DNA recombination and repair protein → a double stranded DNA with a RecA protein loaded 3' overhang + ADP + H+ + phosphate in the cytosol. Exodeoxyribonuclease V, encoded by (c3416) or (c3414) or (c3413).
- 2 hispidin + hydrogen peroxide → 3,14'-bihispidinyl + 2 H2O in the cytosol. RXN-19129, encoded by (c3008) or (c4900).
- a 1-acyl-2-lyso-phosphatidylethanolamine + H2O → a carboxylate + sn-glycero-3-phosphoethanolamine + H+ in the cytosol. Lysophospholipase L2, encoded by c4747.
- {[4-({1-[5-(4-methoxyphenyl)-1,3,4-oxadiazole-2-carbonyl]azetidin-3-yl}oxy)phenyl]methyl}(methyl)[(3-methyloxetan-3-yl)methyl]amine + H2O → 2-[({[4-({1-[5-(4-methoxyphenyl)-1,3,4-oxadiazole-2-yl}oxy)phenyl]methyl}(methyl)amino)methyl]-2-methylpropane-1,3-diol in the cytosol. RXN-19328, encoded by c4832.
- 7,8-dihydrofolate monoglutamate + NADPH + H+ → 5,6,7,8-tetrahydrofolate + NADP+ in the cytosol. Dihydrofolate reductase, encoded by (c0058) or (c1998).
- 2 ATP + 2 cob(II)alamin + a [reduced flavoprotein] + 2 H2O → 2 adenosylcobalamin + 2 diphosphate + 2 phosphate + an [oxidized flavoprotein] + 2 H+ in the cytosol. RXN-19336, encoded by c2984.
- 1-(4-methoxyphenyl)-N-methyl-N-[(3-methyloxetan-3-yl)methyl]methanamine + H2O → 2-{[(4-methoxybenzyl)(methyl)amino]methyl}-2-methylpropane-1,3-diol in the cytosol. RXN-19352, encoded by c4832.
- D-cysteine → hydrogen sulfide + 2-aminoprop-2-enoate in the cytosol. RXN-19381, encoded by c2333.
- cis-vaccenyl acetate + H2O → cis-vaccenyl alcohol + acetate + H+ in the cytosol. Acetyl esterase, encoded by (c4189) or (c0596).
- 2,3-dihydroxybenzoate + a holo-[EntB aryl-carrier protein] + ATP → a 2,3-dihydroxybenzoyl-[EntB aryl-carrier protein] + AMP + diphosphate in the cytosol. Enterobactin synthetase component E, encoded by (c0682) or (c0673) or (c0681) or (c2433).
- 2,3-dihydroxybenzoate + ATP + an aryl-carrier protein → a 2,3-dihydroxybenzoyl-[aryl-carrier protein] + AMP + diphosphate in the cytosol. RXN-19447, encoded by c0681.
- a holo-[DhbB aryl-carrier protein] + 2,3-dihydroxybenzoate + ATP → a 2,3-dihydroxybenzoyl-[DhbB aryl-carrier protein] + AMP + diphosphate in the cytosol. RXN-19450, encoded by c0681.
- an apo [peptidyl-carrier protein] + CoA → adenosine 3',5'-bisphosphate + a holo [peptidyl-carrier protein] + H+ in the cytosol. Holo-[acyl-carrier protein] synthase, encoded by (c4268) or (c3087).
- trimethylamine N-oxide + 2 a reduced TorC protein + 3 H+ → trimethylamine + 2 an oxidized TorC protein + H2O in the cytosol. Trimethylamine-N-oxide reductase 2 precursor, encoded by (c2286) or (c1133) or (c2287) or (c1132).
- trimethylamine N-oxide + 2 a reduced TorY protein + 3 H+ → 2 an oxidized TorY protein + trimethylamine + H2O in the cytosol. Trimethylamine-N-oxide reductase 2 precursor, encoded by (c2286) or (c1133) or (c2287) or (c1132).
- H2O + a glycyl-[tRNAAla] → H+ + glycine + a tRNAAla in the cytosol. RXN-19726, encoded by c4834.
- a D-tyrosyl-[tRNATyr] + H2O → D-tyrosine + a tRNATyr + H+ in the cytosol. RXN-19727, encoded by c4834.
- a D-aspartyl-[tRNAasp] + H2O → D-aspartate + H+ + tRNAasp in the cytosol. RXN-19728, encoded by c4834.
- a D-tryptophanyl-[tRNATrp] + H2O → D-tryptophan + a tRNATrp + H+ in the cytosol. RXN-19729, encoded by c4834.
- p-nitrophenyl-β-D-galactoside + H2O → 4-nitrophenol + Galactose + H+ in the cytosol. Evolved beta-galactosidase alpha-subunit, encoded by (c3833) or (c0459) or (c3834).
- a pectin + H2O → a pectate + methanol + H+ in the cytosol. PECTINESTERASE-RXN, encoded by c0849.
- methanol + hydrogen peroxide → formaldehyde + 2 H2O in the cytosol. Catalase HPII, encoded by (c4900) or (c2131).
- ATP + D-sedoheptulose → ADP + D-sedoheptulose 1-phosphate + H+ in the cytosol. ATP:sedoheptulose 7-phosphate, encoded by (c4014) or (c4021) or (c0503) or (c4014 and c4021).
- an [RNA] containing cytidine + H2O → an [RNA]-3'-cytidine-3'-phosphate + a 5'-hydroxy-ribonucleotide-3'-[RNA] + H+ in the cytosol. RXN-19932, encoded by c0699.
- an [RNA] containing uridine + H2O → an [RNA]-3'-uridine-3'-phosphate + a 5'-hydroxy-ribonucleotide-3'-[RNA] + H+ in the cytosol. RXN-19933, encoded by c0699.
- an [RNA] containing cytidine → an [RNA]-3'-cytidine-2',3'-cyclophosphate + a 5'-hydroxy-ribonucleotide-3'-[RNA] in the cytosol. RXN-19934, encoded by c0699.
- an [RNA]-3'-cytidine-2',3'-cyclophosphate + H2O → an [RNA]-3'-cytidine-3'-phosphate + H+ in the cytosol. RXN-19935, encoded by c0699.
- an [RNA] containing uridine → an [RNA]-3'-uridine-2',3'-cyclophosphate + a 5'-hydroxy-ribonucleotide-3'-[RNA] in the cytosol. RXN-19936, encoded by c0699.
- an [RNA]-3'-uridine-2',3'-cyclophosphate + H2O → an [RNA]-3'-uridine-3'-phosphate + H+ in the cytosol. RXN-19937, encoded by c0699.
- a [disulfide-bond carrier protein] with reduced L-cysteine residues [extracellular] + an [oxidized DsbB protein] [cytosol] → a [disulfide-bond carrier protein] carrying a disulfide bond [extracellular] + a [reduced DsbB protein] [cytosol]. RXN-20160, encoded by c1633.
- 4-nitrocatecholsulfate + H2O → H+ + 4-nitrocatechol + sulfate in the cytosol. Putative sulfatase ydeN precursor, encoded by (c4601) or (c1927) or (c2726) or (c2812) or (c4719) or (c5119) or (c4364) or (c4914) or (c3930) or (c3559).
- S-adenosyl-L-methionine ⇌ (R)-S-adenosyl-L-methionine in the cytosol. RXN-20459, no gene assigned.
- L-quinate + NAD+ → 3-dehydroquinate + NADH + H+ in the cytosol. RXN-20483, encoded by c2087.
- an sn-glycero-3-phospho-N-(acyl)ethanolamine + H2O → an N-acylethanolamine + sn-glycerol 3-phosphate + H+ in the cytosol. Glycerophosphoryl diester phosphodiesterase, periplasmic precursor, encoded by (c4238) or (c2780).
- an N-acylphosphatidylethanolamine + H2O → an N-acyl-2-acyl-1-lysophosphatidylethanolamine + a fatty acid + H+ in the cytosol. Phospholipase A1 precursor, encoded by c4742.
- 3-deoxy-D-arabino-heptulosonate 7-phosphate → 3-deoxy-D-arabino-heptulopyranuronate 7-phosphate in the cytosol. 3-dehydroquinate synthase, encoded by c4159.
- 3-deoxy-D-arabino-heptulopyranuronate 7-phosphate → 3-dehydroquinate + phosphate in the cytosol. 3-dehydroquinate synthase, encoded by c4159.
- a reduced + NAD+ → an oxidized + NADH + H+ in the cytosol. Alkyl hydroperoxide reductase C22 protein, encoded by (c0694) or (c0695).
- a 5-carboxymethylaminomethyl-2-thiouridine34 in tRNA + geranyl diphosphate + selenophosphate + H2O → a 5-carboxymethylaminomethyl-2-selenouridine34 in tRNA + (2E)-3,7-dimethylocta-2,6-diene-1-thiol + diphosphate + phosphate in the cytosol. RXN-20762, encoded by c0618.
- ATP [cytosol] + H2O [cytosol] + an oligomycin [cytosol] → phosphate [cytosol] + ADP [cytosol] + an oligomycin [extracellular]. RXN-20868, encoded by (c0566) or (c0565).
- ampicillin + H2O → H+ + (4S)-2-[(S)-[(2R)-2-amino-2-phenylacetamido](carboxylato)methyl]-5,5-dimethyl-1,3-thiazolidine-4-carboxylate in the cytosol. Beta-lactamase precursor, encoded by (c3302) or (c0480) or (c5238).
- L-leucine ⇌ D-leucine in the cytosol. RXN-20895, encoded by (c3537) or (c4151).
- a 1-palmitoyl-2-acyl-phosphatidylserine + lipid A-core oligosaccharide (E. coli K-12 core type) → a hepta-acylated core oligosaccharide lipid A (E. coli K-12 type) + a 2-acyl-1-lyso-phosphatidylserine in the cytosol. RXN-20913, encoded by c0713.
- a 1-palmitoyl-2-acyl-phosphatidylethanolamine + lipid A-core oligosaccharide (E. coli K-12 core type) → a hepta-acylated core oligosaccharide lipid A (E. coli K-12 type) + a 2-acyl-1-lyso-phosphatidylethanolamine in the cytosol. RXN-20914, encoded by c0713.
- an acyl-[acyl-carrier protein] + a 2-acyl-1-lyso-phosphatidylethanolamine ⇌ a soluble [acyl-carrier protein] + an L-1-phosphatidylethanolamine in the cytosol. acyl-[acyl-carrier protein]:O-(2-acyl-sn-glycero-3-phospho)-ethanolamine O-acyltransferase, encoded by c3431.
- laurate + a soluble [acyl-carrier protein] + ATP → a dodecanoyl-[acp] + AMP + diphosphate in the cytosol. acyl-[acyl-carrier-protein] synthetase  (n-C12:0), encoded by c3431.
- tetradecanoate + a soluble [acyl-carrier protein] + ATP → AMP + diphosphate + a myristoyl-[acp] in the cytosol. acyl-[acyl-carrier-protein] synthetase (n-C14:0), encoded by c3431.
- 5-hexenoate + a soluble [acyl-carrier protein] + ATP → a 5-hexenoyl-[acp] + AMP + diphosphate in the cytosol. RXN-16463, encoded by c3431.
- octanoate + a soluble [acyl-carrier protein] + ATP → an octanoyl-[acp] + AMP + diphosphate in the cytosol. acyl-[acyl-carrier-protein] synthetase  (n-C8:0), encoded by c3431.
- an L-1-phosphatidylethanolamine + lipid A-core oligosaccharide (E. coli K-12 core type with D-GlcNAc) + H+ → a 1,2-diacyl-sn-glycerol + lipid A-core-phosphoethanolamine (hep I) in the cytosol. RXN-14363, encoded by c4364.
- an osmoregulated periplasmic glucan + an L-1-phosphatidyl-sn-glycerol ⇌ a 1,2-diacyl-sn-glycerol + H+ + an osmoregulated periplasmic glucan with phosphoglycerol substituent in the cytosol. Phosphoglycerol transferase I, encoded by c5438.
- an osmoregulated periplasmic glucan with phosphoglycerol substituent + an osmoregulated periplasmic glucan ⇌ an osmoregulated periplasmic glucan + an osmoregulated periplasmic glucan with phosphoglycerol substituent in the cytosol. PGLYCEROLTRANSII-RXN, encoded by c5438.
- 2 an L-1-phosphatidylethanolamine + cellulose ⇌ 2 a 1,2-diacyl-sn-glycerol + phosphoethanolamine cellulose in the cytosol. RXN-19630, encoded by c4350.
- an L-1-phosphatidylethanolamine + lipid A-core oligosaccharide (E. coli K-12 core type with D-GlcNAc) + H+ → a 1,2-diacyl-sn-glycerol + lipid A-core-pyrophosphoethanolamine in the cytosol. RXN-14379, encoded by c4364.
- an (S-diacyl-sn-glyceryl)-L-cysteinyl-[apolipoprotein] + an L-1-phosphatidylethanolamine → H+ + an N-acyl-(S-diacyl-sn-glyceryl)-L-cysteinyl-[lipoprotein] + a 2-acyl-1-lyso-phosphatidylethanolamine in the cytosol. Apolipoprotein N-acyltransferase, encoded by c0742.
- a 2-acyl-1-lyso-phosphatidylethanolamine + H2O → a carboxylate + sn-glycero-3-phosphoethanolamine + H+ in the cytosol. Lysophospholipase L2, encoded by c4747.
- an L-1-phosphatidylethanolamine + H2O → a 2-acyl-1-lyso-phosphatidylethanolamine + a fatty acid + H+ in the cytosol. Phospholipase A1 precursor, encoded by c4742.
- a 1-palmitoyl-2-acyl-phosphatidylglycerol + lipid A-core oligosaccharide (E. coli K-12 core type) → a hepta-acylated core oligosaccharide lipid A (E. coli K-12 type) + a 2-acyl-1-lyso-phosphatidylglycerol in the cytosol. RXN-20915, encoded by c0713.
- a 1-palmitoyl-2-acyl-sn-glycerol 3-phosphate + lipid A-core oligosaccharide (E. coli K-12 core type) → a hepta-acylated core oligosaccharide lipid A (E. coli K-12 type) + a 2-acyl-sn-glycerol 3-phosphate in the cytosol. RXN-20916, encoded by c0713.
- a 1-palmitoyl-2-acyl-sn-glycero-3-phosphocholine + α-D-Kdo-(2→4)-α-D-Kdo-(2→6)-lipid A (E. coli) → a 2-acyl-sn-glycero-3-phosphocholine + hepta-acylated Kdo2 lipid A (E. coli) in the cytosol. RXN-20918, encoded by c0713.
- a 2-acyl-sn-glycero-3-phosphocholine + H2O → a carboxylate + sn-glycero-3-phosphocholine + H+ in the cytosol. Lysophospholipase L2, encoded by c4747.
- 1,2-dipalmitoyl-phosphatidylserine + lipid IVA (E. coli) → lipid IVB + 2-palmitoyl-sn-glycero-3-phosphoserine in the cytosol. RXN-20919, encoded by c0713.
- a (2E,4E)-2,4-dienoyl-CoA + NADPH + H+ → a (2E)-2-enoyl-CoA + NADP+ in the cytosol. 2,4-dienoyl-CoA reductase (NADPH), encoded by c3839.
- a (2E,4Z)-2,4-dienoyl-CoA + NADPH + H+ → a (2E)-2-enoyl-CoA + NADP+ in the cytosol. 2,4-dienoyl-CoA reductase (NADPH), encoded by c3839.
- a lyso-phospholipid + H2O → a glycerophosphodiester + a carboxylate + H+ in the cytosol. Lysophospholipase L2, encoded by c4747.
- a 6,7-dihydropteridine → a 7,8-dihydropteridine in the cytosol. RXN-21230, no gene assigned.
- a pyrimidine base lesion in DNA + H2O → a 5'-phospho-[DNA] + a [DNA]-nucleotide-3'-phosphate + 4-oxo-2-pentenal + a modified nucleobase in the cytosol. DNA-(apurinic or apyrimidinic site) lyase (Fpg type), encoded by c0793.
- ATP + a reduced thioredoxin → dATP + an oxidized thioredoxin + H2O in the cytosol. Anaerobic ribonucleoside-triphosphate reductase, encoded by c5337.
- GTP + a reduced thioredoxin → dGTP + an oxidized thioredoxin + H2O in the cytosol. Anaerobic ribonucleoside-triphosphate reductase, encoded by c5337.
- a purine base lesion in DNA + H2O → a [DNA]-nucleotide-3'-phosphate + a 5'-phospho-[DNA] + 4-oxo-2-pentenal + a modified nucleobase in the cytosol. Formamidopyrimidine-DNA glycosylase, encoded by c4459.
- a deoxyinosine in DNA + H2O → a deoxyinosine-[DNA]-3'-hydroxyl + a 5'-phospho-[DNA] + H+ in the cytosol. Endonuclease V, encoded by c4955.
- N-acetyl-β-D-glucosaminyl-(1 → 4)-N-acetyl-β-D-muramate + H2O → N-acetyl-β-D-glucosamine + N-acetyl-D-muramate in the cytosol. Beta-hexosaminidase, encoded by c1380.
- a holo-[hydroxymethylbilane synthase] + porphobilinogen → a holo [hydroxymethylbilane synthase] ES intermediate + ammonium in the cytosol. Porphobilinogen deaminase, encoded by c4724.
- a holo [hydroxymethylbilane synthase] ES intermediate + porphobilinogen → a [hydroxymethylbilane synthase] ES2 intermediate + ammonium in the cytosol. Porphobilinogen deaminase, encoded by c4724.
- UDP-α-D-galactose + galactosyl-(1→6)-glucosyl-(1→3)-(heptosyl)3-Kdo2-lipid A-bisphosphate → galactosyl-(1→3)-[galactosyl-(1→6)]-glucosyl-(1→3)-(heptosyl)3-Kdo2-lipid A-bisphosphate + UDP + H+ in the cytosol. Lipopolysaccharide 1,3-galactosyltransferase, encoded by c4453.
- hydrogen selenide ⇌ selenide + 2 H+ in the cytosol. RXN-22285, no gene assigned.
- hydrosulfide ⇌ S2- + H+ in the cytosol. RXN-22287, no gene assigned.
- ATP [cytosol] + a penicillin [cytosol] + H2O [cytosol] → ADP [cytosol] + a penicillin [extracellular] + phosphate [cytosol] + H+ [cytosol]. RXN-22383, encoded by (c0566) or (c0565).
- ATP [cytosol] + a macrolide antibiotic [cytosol] + H2O [cytosol] → ADP [cytosol] + a macrolide antibiotic [extracellular] + phosphate [cytosol] + H+ [cytosol]. RXN-22384, encoded by (c0566) or (c0565).
- dihydrogen phosphate ⇌ phosphate + H+ in the cytosol. RXN-22388, no gene assigned.
- ATP [cytosol] + antimonous acid [cytosol] + H2O [cytosol] → antimonous acid [extracellular] + ADP [cytosol] + phosphate [cytosol] + H+ [cytosol]. RXN-22389, encoded by c1622.
- FMNH2 + dioxygen → FMN-N5-peroxide + 2 H+ in the cytosol. RXN-22443, encoded by c1149.
- 4a-hydroxy-L-erythro-5,6,7,8-tetrahydrobiopterin → H2O + (6R)-L-erythro-6,7-dihydrobiopterin in the cytosol. (6R)-6-(L-erythro-1,2-dihydroxypropyl)-5,6,7,8-tetrahydro-4a-hydroxypterin hydro-lyase [(6R)-6-(L-erythro-1,2-dihydroxypropyl)-7,8-dihydro-6H-pterin-forming], encoded by c0863.
- S-(2-hydroxyacyl)glutathione + H2O → a 2-hydroxy carboxylate + H+ + glutathione in the cytosol. Probable hydroxyacylglutathione hydrolase, encoded by (c0249) or (c1069).
- histidinol + 2 NAD+ + H2O → L-histidine + 2 NADH + 3 H+ in the cytosol. Histidinol dehydrogenase, encoded by c2547.
- heme b + hydrogen peroxide → heme d in the cytosol. heme d biosynthesis, encoded by c2131.
- H2O [cytosol] + ATP [cytosol] + a quaternary ammonium compound [extracellular] → H+ [cytosol] + a quaternary ammonium compound [cytosol] + phosphate [cytosol] + ADP [cytosol]. ATP phosphohydrolase (quaternary-amine-importing), encoded by c3230.
- meso-tartrate + NAD+ ⇌ H+ + 2-hydroxy-3-oxosuccinate + NADH in the cytosol. meso-Tartaric acid:NAD+ oxidoreductase, encoded by c2207.
- L-tartrate + NAD+ ⇌ H+ + NADH + 2-hydroxy-3-oxosuccinate in the cytosol. tartrate dehydrogenase, encoded by c2207.
- a protein-L-methionine-(S)-S-oxide + a reduced thioredoxin → a [protein]-L-methionine + an oxidized thioredoxin + H2O in the cytosol. Peptide methionine sulfoxide reductase msrA, encoded by (c5317) or (c2183).
- an α-limit dextrin ⇌ a α-limit dextrin with short branches in the cytosol. 4-alpha-glucanotransferase, encoded by c4193.
- (5R)-5-benzyl-hydantoin ⇌ (5S)-5-benzyl-hydantoin in the cytosol. RXN-9387, encoded by c3437.
- a D-5-monosubstituted hydantoin ⇌ an L-5-monosubstituted hydantoin in the cytosol. 5'-monosubstituted-hydantoin racemase, encoded by c3437.
- 3-hydroxy-cis,cis-muconate ⇌ 2-maleylacetate in the cytosol. rxn02746, no gene assigned.
- an unfolded protein + ATP + H2O → a protein + ADP + phosphate + H+ in the cytosol. ATP phosphohydrolase (protein-secreting), encoded by (c4172) or (c5227) or (c5226) or (c2597) or (c4674).
- a protein + H2O → 2 a peptide + 2 H+ in the cytosol. Tail-specific protease precursor, encoded by c2239.
- H2O + a protein → 2 a peptide + 2 H+ in the cytosol. Protease do precursor, encoded by c0197.
- a protein + H2O → 2 a peptide + 2 H+ in the cytosol. ATP-dependent protease La, encoded by (c1091) or (c0555).
- H2O + a protein → 2 a peptide in the cytosol. Small protein A, encoded by (c1093) or (c0652) or (c3139).
- a protein + ATP + 2 H2O → ADP + phosphate + 3 H+ + 2 a peptide in the cytosol. ATP-dependent Clp protease, encoded by (c1019) or (c0553) or (c3392) or (c0554).